beta-Alanine metabolism - Yersinia enterocolitica subsp. palearctica Y11 (serotype:0:3)
KEGG pathway yey00410
Organism: Yersinia enterocolitica subsp. palearctica Y11 (serotype:0:3) (Prokaryotes > Bacteria > Enterobacteria > Yersinia)
The steps and any description are KEGG's general ones. This genome's genes are matched to them by orthology.
Class: Metabolism > Metabolism of other amino acids

Reactions:
Propenoyl-CoA <=> 3-Hydroxypropionyl-CoA. 3-Hydroxypropionyl-CoA <=> Propenoyl-CoA + H2O (R03045, EC 4.2.1.17). Catalysed by 3-hydroxyacyl-CoA dehydrogenase / enoyl-CoA hydratase / 3-hydroxybutyryl-CoA epimerase: enoyl-CoA hydratase (Y11_01441); 3-hydroxyacyl-CoA dehydrogenase / enoyl-CoA hydratase / 3-hydroxybutyryl-CoA epimerase / enoyl-CoA isomerase: enoyl-CoA hydratase (Y11_34751).
3-Oxopropanoate => Acetyl-CoA. 3-Oxopropanoate + CoA + NAD+ <=> Acetyl-CoA + CO2 + NADH + H+ (R00705, EC 1.2.1.18, 1.2.1.27). Catalysed by malonate-semialdehyde dehydrogenase (acetylating) / methylmalonate-semialdehyde dehydrogenase: Y11_31661.
3-Oxopropanoate => Acetyl-CoA. 3-Oxopropanoate + CoA + NADP+ <=> Acetyl-CoA + CO2 + NADPH + H+ (R00706, EC 1.2.1.18). Catalysed by malonate-semialdehyde dehydrogenase (acetylating) / methylmalonate-semialdehyde dehydrogenase: Y11_31661.
beta-Alanine => Pantothenate. ATP + (R)-Pantoate + beta-Alanine <=> AMP + Diphosphate + Pantothenate (R02473, EC 6.3.2.1). Catalysed by pantoate--beta-alanine ligase: Y11_39521.
L-Aspartate => beta-Alanine. L-Aspartate <=> beta-Alanine + CO2 (R00489, EC 4.1.1.11, 4.1.1.15). Catalysed by aspartate 1-decarboxylase: Y11_39511; glutamate decarboxylase: Y11_25651, Y11_25661.

Compounds on the reference map, across all species:
Acetyl-CoA; L-Aspartate; Malonyl-CoA; beta-Alanine; Propanoyl-CoA; Uracil; L-Histidine; 3-Oxopropanoate; Spermidine; 4-Aminobutanoate; Malonate; Carnosine; 5,6-Dihydrouracil; 4-Aminobutyraldehyde; Spermine; Propynoate; Pantothenate; Propenoyl-CoA; 1,3-Diaminopropane; 3-Hydroxypropanoate; N-Acetyl-beta-alanine; beta-Alanyl-N(pi)-methyl-L-histidine; beta-Alanyl-CoA; 3-Ureidopropionate; D-4'-Phosphopantothenate; Quinolinate; beta-Alanyl-L-arginine; beta-Alanyl-L-lysine; 3-Aminopropanal; 3-Hydroxypropionyl-CoA; beta-Nitropropanoate; 3-Aminopropiononitrile

Related pathways:
Fatty acid biosynthesis; Pyrimidine metabolism; Alanine, aspartate and glutamate metabolism; Arginine and proline metabolism; Cyanoamino acid metabolism; Propanoate metabolism; Pantothenate and CoA biosynthesis
